Caccosoma_faecigallinarum_corn_gapFilled_adapted (ParkinsonLab/Chicken_microbiome): pyruvate fermentation to ethanol III
Organism: an organism or community that the file does not name
20 reactions and 4 genes.

1. Ethanol:NAD+ oxidoreductase, EC 1.1.1.1
   NAD + Ethanol <-> H+ + Acetaldehyde + NADH  (cytosol)
   Genes: k141_190_27145_24548

2. acetaldehyde:NAD+ oxidoreductase (CoA-acetylating), EC 1.2.1.10
   NAD + CoA + Acetaldehyde <-> H+ + NADH + Acetyl-CoA  (cytosol)
   Genes: k141_190_27145_24548

3. pyruvate ferredoxin oxidoreductase, EC 1.2.7.1
   H+ + CO2 + Acetyl-CoA + 2 Reducedferredoxin <-> Pyruvate + CoA + 2 Oxidizedferredoxin  (cytosol)
   Genes: k141_141_23552_27070

4. Glycerol:NAD+ oxidoreductase, EC 1.1.1.1
   NAD + Glycerol <-> H+ + NADH + D-Glyceraldehyde  (cytosol)
   Genes: k141_131_6633_5851 or k141_190_27145_24548

5. butanal:NAD+ oxidoreductase (CoA-acylating), EC 1.2.1.57
   NAD + CoA + Butanal <-> H+ + NADH + Butyryl-CoA  (cytosol)
   Genes: k141_190_27145_24548

6. Retinol:NAD+ oxidoreductase, EC 1.1.1.1
   NAD + Retinol <-> H+ + NADH + Retinal  (cytosol)
   Genes: k141_190_27145_24548

7. Propane-1,3-diol:NAD+ 1-oxidoreductase, EC 1.1.1.1
   H+ + NADH + Propanal <-> NAD + Optal  (cytosol)
   Genes: k141_190_27145_24548 or k141_212_4401_5552

8. Phenylethylalcohol:NAD+ oxidoreductase, EC 1.1.1.1
   NAD + 2-phenylethanol <-> H+ + NADH + alpha-Tolualdehyde  (cytosol)
   Genes: k141_190_27145_24548

9. 4-Hydroxyphenylethanol:NAD+ oxidoreductase, EC 1.1.1.1
   NAD + Tyrosol <-> H+ + NADH + 4-Hydroxyphenylacetaldehyde  (cytosol)
   Genes: k141_190_27145_24548

10. rxn03282, EC 1.1.1.1
   NAD + 5beta-Cholestane-3alpha,7alpha,26-triol <-> H+ + NADH + 3alpha,7alpha-Dihydroxy-5beta-cholestan-26-al  (cytosol)
   Genes: k141_190_27145_24548

11. 3,4-Dihydroxyphenylethyleneglycol:NAD+ oxidoreductase, EC 1.1.1.1
   NAD + 3,4-Dihydroxyphenylethyleneglycol <-> H+ + NADH + 3,4-Dihydroxymandelaldehyde  (cytosol)
   Genes: k141_190_27145_24548

12. 3-Methylbutanol:NAD(P) oxidoreductase, EC 1.1.1.1
   NAD + Isoamyl alcohol <-> H+ + NADH + 3-Methylbutanal  (cytosol)
   Genes: k141_190_27145_24548

13. 1-hydroxymethylnaphthalene:NAD+ oxidoreductase, EC 1.1.1.1
   NAD + 1-Naphthalenemethanol <-> H+ + NADH + 1-Naphthaldehyde  (cytosol)
   Genes: k141_190_27145_24548

14. (2-naphthyl)methanol:NAD+ oxidoreductase, EC 1.1.1.1
   NAD + (2-Naphthyl)methanol <-> H+ + NADH + 2-Naphthaldehyde  (cytosol)
   Genes: k141_190_27145_24548

15. Trichloroethanol:NAD+ oxidoreductase, EC 1.1.1.1
   H+ + NADH + Chloral hydrate -> H2O + NAD + Trichloroethanol  (cytosol)
   Genes: k141_190_27145_24548

16. alcophosphamide:NAD+ oxidoreductase, EC 1.1.1.1
   H+ + NADH + Aldophosphamide <-> NAD + Alcophosphamide  (cytosol)
   Genes: k141_190_27145_24548

17. 2-phenyl-1,3-propanediol monocarbamate:NAD+ oxidoreductase, EC 1.1.1.1
   NAD + 2-Phenyl-1,3-propanediol monocarbamate <-> H+ + NADH + 3-Carbamoyl-2-phenylpropionaldehyde  (cytosol)
   Genes: k141_190_27145_24548

18. 4-hydroxy-5-phenyltetrahydro-1,3-oxazin-2-one:NAD+ oxidoreductase, EC 1.1.1.1
   NAD + 4-Hydroxy-5-phenyltetrahydro-1,3-oxazin-2-one <-> H+ + NADH + 5-Phenyl-1,3-oxazinane-2,4-dione  (cytosol)
   Genes: k141_190_27145_24548

19. trans-3-Chloro-2-propene-1-ol:NAD+ oxidoreductase, EC 1.1.1.1
   NAD + trans-3-Chloro-2-propene-1-ol <-> H+ + NADH + 3-Chloroallyl aldehyde  (cytosol)
   Genes: k141_190_27145_24548

20. cis-3-Chloro-2-propene-1-ol:NAD+ oxidoreductase, EC 1.1.1.1
   NAD + cis-3-Chloro-2-propene-1-ol <-> H+ + NADH + cis-3-Chloroallyl aldehyde  (cytosol)
   Genes: k141_190_27145_24548

Genes: k141_190_27145_24548, k141_131_6633_5851, k141_212_4401_5552, k141_141_23552_27070